One subsystem of AGORA 1.03 Burkholderiales bacterium 1_1_47, a genome-scale metabolic model of Burkholderiales bacterium 1_1_47: 15 reactions and 46 genes.

1. succinate dehyrdogenase
   FADH2 + Ubiquinone-8 <=> FAD + Ubiquinol-8  (cytosol)
   Genes: 469610.4.peg.909 and 469610.4.peg.910

2. 3-Carboxy-1-hydroxypropyl-ThPP:lipoamide
   3-Carboxy-1-hydroxypropyl-ThPP + lipoamide <=> S-Succinyldihydrolipoamide + Thiamine diphosphate  (cytosol)
   Genes: 469610.4.peg.556

3. 2-oxoglutarate dehydrogenase
   2-Oxoglutarate + H+ + Thiamine diphosphate => 3-Carboxy-1-hydroxypropyl-ThPP + CO2  (cytosol)
   Genes: 469610.4.peg.556

4. fumarate reductase
   Fumarate + Menaquinol 8 => Menaquinone 8 + Succinate  (cytosol)
   Genes: 469610.4.peg.1008 or 469610.4.peg.1073 or 469610.4.peg.1111 or (469610.4.peg.12 and 469610.4.peg.9) or 469610.4.peg.1201 or (469610.4.peg.1347 and 469610.4.peg.2287) or 469610.4.peg.1356 or 469610.4.peg.1367 or (469610.4.peg.1379 and 469610.4.peg.2313) or (469610.4.peg.1715 and 469610.4.peg.29) or (469610.4.peg.1783 and 469610.4.peg.1785 and 469610.4.peg.18) or (469610.4.peg.1895 and 469610.4.peg.1896 and 469610.4.peg.2355) or 469610.4.peg.2106 or 469610.4.peg.2208 or 469610.4.peg.2274 or 469610.4.peg.2308 or 469610.4.peg.438 or 469610.4.peg.470 or 469610.4.peg.520 or 469610.4.peg.648 or 469610.4.peg.683 or 469610.4.peg.739 or (469610.4.peg.755 and 469610.4.peg.756) or 469610.4.peg.842 or 469610.4.peg.879 or 469610.4.peg.901 or (469610.4.peg.909 and 469610.4.peg.910)

5. succinate dehydrogenase (irreversible) (menaquinone8)
   Menaquinone 8 + Succinate => Fumarate + Menaquinol 8  (cytosol)
   Genes: 469610.4.peg.909 and 469610.4.peg.910

6. fumarate reductase, EC 1.3.99.1
   2-Demethylmenaquinol 8 + Fumarate => 2-Demethylmenaquinone 8 + Succinate  (cytosol)
   Genes: 469610.4.peg.1008 or 469610.4.peg.1073 or 469610.4.peg.1111 or (469610.4.peg.12 and 469610.4.peg.9) or 469610.4.peg.1201 or (469610.4.peg.1347 and 469610.4.peg.2287) or 469610.4.peg.1356 or 469610.4.peg.1367 or (469610.4.peg.1379 and 469610.4.peg.2313) or (469610.4.peg.1715 and 469610.4.peg.29) or (469610.4.peg.1783 and 469610.4.peg.1785 and 469610.4.peg.18) or (469610.4.peg.1895 and 469610.4.peg.1896 and 469610.4.peg.2355) or 469610.4.peg.2106 or 469610.4.peg.2208 or 469610.4.peg.2274 or 469610.4.peg.2308 or 469610.4.peg.438 or 469610.4.peg.470 or 469610.4.peg.520 or 469610.4.peg.648 or 469610.4.peg.683 or 469610.4.peg.739 or (469610.4.peg.755 and 469610.4.peg.756) or 469610.4.peg.842 or 469610.4.peg.879 or 469610.4.peg.901 or (469610.4.peg.909 and 469610.4.peg.910)

7. succinate dehydrogenase, EC 1.3.5.1
   FAD + Succinate <=> FADH2 + Fumarate  (cytosol)
   Genes: 469610.4.peg.1008 or 469610.4.peg.1073 or 469610.4.peg.1111 or (469610.4.peg.12 and 469610.4.peg.9) or 469610.4.peg.1201 or (469610.4.peg.1347 and 469610.4.peg.2287) or 469610.4.peg.1356 or 469610.4.peg.1367 or (469610.4.peg.1379 and 469610.4.peg.2313) or (469610.4.peg.1715 and 469610.4.peg.29) or (469610.4.peg.1783 and 469610.4.peg.1785 and 469610.4.peg.18) or (469610.4.peg.1895 and 469610.4.peg.1896 and 469610.4.peg.2355) or 469610.4.peg.2106 or 469610.4.peg.2208 or 469610.4.peg.2274 or 469610.4.peg.2308 or 469610.4.peg.438 or 469610.4.peg.470 or 469610.4.peg.520 or 469610.4.peg.648 or 469610.4.peg.683 or 469610.4.peg.739 or (469610.4.peg.755 and 469610.4.peg.756) or 469610.4.peg.842 or 469610.4.peg.879 or 469610.4.peg.901 or (469610.4.peg.909 and 469610.4.peg.910)

8. fumarate reductase
   Fumarate + Ubiquinol-8 => Ubiquinone-8 + Succinate  (cytosol)

9. succinate dehydrogenase (irreversible)
   Ubiquinone-8 + Succinate => Fumarate + Ubiquinol-8  (cytosol)
   Genes: 469610.4.peg.1008 or 469610.4.peg.1073 or 469610.4.peg.1111 or (469610.4.peg.12 and 469610.4.peg.9) or 469610.4.peg.1201 or (469610.4.peg.1347 and 469610.4.peg.2287) or 469610.4.peg.1356 or 469610.4.peg.1367 or (469610.4.peg.1379 and 469610.4.peg.2313) or (469610.4.peg.1715 and 469610.4.peg.29) or (469610.4.peg.1783 and 469610.4.peg.1785 and 469610.4.peg.18) or (469610.4.peg.1895 and 469610.4.peg.1896 and 469610.4.peg.2355) or 469610.4.peg.2106 or 469610.4.peg.2208 or 469610.4.peg.2274 or 469610.4.peg.2308 or 469610.4.peg.438 or 469610.4.peg.470 or 469610.4.peg.520 or 469610.4.peg.648 or 469610.4.peg.683 or 469610.4.peg.739 or (469610.4.peg.755 and 469610.4.peg.756) or 469610.4.peg.842 or 469610.4.peg.879 or 469610.4.peg.901 or (469610.4.peg.909 and 469610.4.peg.910)

10. Fumarase, EC 4.2.1.2
   Fumarate + H2O <=> (S)-malate(2-)  (cytosol)
   Genes: 469610.4.peg.1691

11. Malate Dehydrogenase, EC 1.1.1.299, 1.1.1.37
   (S)-malate(2-) + NAD+ <=> H+ + NADH + Oxaloacetate  (cytosol)
   Genes: 469610.4.peg.528

12. phosphoenolpyruvate carboxykinase
   ATP + Oxaloacetate <=> ADP + CO2 + Phosphoenolpyruvate  (cytosol)
   Genes: 469610.4.peg.1313

13. malic enzyme (NAD), EC 1.1.1.38, 1.1.1.39
   (S)-malate(2-) + NAD+ => CO2 + NADH + pyruvate  (cytosol)
   Genes: 469610.4.peg.1922 or 469610.4.peg.77

14. succinyl-CoA synthetase (ADP-forming), EC 6.2.1.5
   ATP + CoA + Succinate <=> ADP + phosphate + Succinyl-CoA  (cytosol)
   Genes: 469610.4.peg.1083 and 469610.4.peg.1084

15. succinyl-CoA:enzyme N6-(dihydrolipoyl)lysine S-succinyltransferase, irreversible
   dihydrolipoamide + Succinyl-CoA => S-Succinyldihydrolipoamide + CoA  (cytosol)
   Genes: 469610.4.peg.557

Subsystem: Citric acid cycle